Pathway: Nitrogen cycle - Agrobacterium pusense IRBG74
KEGG pathway rir01310
Organism: Agrobacterium pusense IRBG74 (Prokaryotes > Bacteria > Alphaproteobacteria > Agrobacterium)
Derived from the reference map by orthology, which does not show that the pathway is active here.
Only part of this genome's gene assignments is listed here.
Class: Pathway map

## Assimilatory nitrate reduction, nitrate => ammonia (module M00531, complete in this genome)
1. Nitrate => Nitrite. Nitrite + Acceptor + H2O <=> Nitrate + Reduced acceptor (R00798, EC 1.7.99.-). Catalysed by assimilatory nitrate reductase catalytic subunit: nasA (BN877_II0999); nitrate reductase (cytochrome): napA (BN877_p0555); nitrate reductase (cytochrome), electron transfer subunit: napB (BN877_p0556).
2. Nitrite => Ammonia. Ammonia + 3 NAD+ + 2 H2O <=> Nitrite + 3 NADH + 3 H+ (R00787, EC 1.7.1.4). Catalysed by nitrite reductase [NAD(P)H] small subunit: nirD (BN877_II0998); nitrite reductase [NAD(P)H] large subunit: nirB (BN877_II0997). Alternatively: Ammonia + 3 NADP+ + 2 H2O <=> Nitrite + 3 NADPH + 3 H+ (R00789, EC 1.7.1.4). Catalysed by nitrite reductase [NAD(P)H] small subunit: nirD; nitrite reductase [NAD(P)H] large subunit: nirB.

## Denitrification, nitrate => nitrogen (module M00529, partly present)
1. Nitrate => Nitrite. Reaction R00798 (nasA, napA, napB), as in step 1 of module M00531.
* Alternative to step 1: Nitrate => Nitrite. 2 Ferrocytochrome + Nitrate <=> 2 Ferricytochrome + Nitrite + H2O (R03071, EC 1.9.6.1). Catalysed by nitrate reductase (cytochrome): napA.
2. Nitrite => Nitric oxide. Nitric oxide + H2O + Ferricytochrome c <=> Nitrite + Ferrocytochrome c + H+ (R00783, EC 1.7.2.1). Catalysed by nitrite reductase (NO-forming): nirK (BN877_p0528). Alternatively: Nitric oxide + H2O + Oxidized azurin <=> Nitrite + Reduced azurin + H+ (R00785, EC 1.7.2.1). Catalysed by nitrite reductase (NO-forming): nirK.
3. Nitric oxide => Nitrous oxide. 2 Nitric oxide + 2 Ferrocytochrome c + 2 H+ <=> Nitrous oxide + 2 Ferricytochrome c + H2O (R00294, EC 1.7.2.5). Catalysed by nitric oxide reductase subunit C: norC (BN877_p0536); nitric oxide reductase subunit B: norB (BN877_p0535).
4. Nitrous oxide => Nitrogen. Reaction R02804.

## Further reactions
* Nitrogen => Ammonia. 16 ATP + Nitrogen + 8 Reduced ferredoxin + 8 H+ + 16 H2O <=> 16 Orthophosphate + 16 ADP + 8 Oxidized ferredoxin + 2 Ammonia + Hydrogen (R05185, EC 1.18.6.1). Catalysed by nitrogenase molybdenum-iron protein alpha chain: nifD (BN877_p0284); nitrogenase iron protein NifH: nifH (BN877_p0285); nitrogenase molybdenum-iron protein beta chain: nifK (BN877_p0283).

## Modules complete in this genome
* Assimilatory nitrate reduction, nitrate => ammonia (M00531)
* Nitrogen fixation, nitrogen => ammonia (M00175)
